AGORA2 Streptococcus agalactiae GB00922: Nucleotide interconversion
Organism: Streptococcus agalactiae GB00922
70 reactions and 49 genes.

- 2,3-cyclic UMP(1-) + Water -> 3-UMP(2-) + proton in the cytosol. 2,3-Cyclic UMP 3-nucleotidohydrolase (EC 3.1.4.16), encoded by SAG0359_RS112015 or WP_000033931.1.
- 2,3-Cyclic CMP + Water -> 3-cmp + proton in the cytosol. 2,3-Cyclic CMP 3-nucleotidohydrolase (EC 3.1.4.16), encoded by WP_000033931.1 or SAG0359_RS112015.
- 2,3-Cyclic AMP + Water -> 3-AMP(2-) + proton in the cytosol. 2,3-Cyclic AMP 3-nucleotidohydrolase (EC 3.1.4.16), encoded by SAG0359_RS112015 or WP_000033931.1.
- 2,3-Cyclic GMP + Water -> 3-GMP + proton in the cytosol. 2,3-Cyclic GMP 3-nucleotidohydrolase (EC 3.1.4.16), encoded by WP_000033931.1 or SAG0359_RS112015.
- AMP + ATP <-> 2 ADP in the cytosol. Adenylate Kinase (EC 2.7.4.3), encoded by 1154950.3.573_17.peg.
- AMP + GTP <-> ADP + GDP in the cytosol. Adentylate Kinase (GTP) (EC 2.7.4.10, 2.7.4.4), encoded by 1154950.3.573_17.peg.
- ATP -> 3,5-cyclic AMP(1-) + Diphosphate in the cytosol. Adenylate Cyclase (EC 4.6.1.1), encoded by (WP_000149079.1 or SAG0359_RS115280) or (SAG0359_RS115280 or WP_000149079.1).
- ADPribose + Water -> AMP + 2 proton + alpha-D-Ribose 5-phosphate in the cytosol. ADPribose Diphosphatase (EC 3.6.1.13), encoded by QOR44_RS07540 [WP_000344991.1] or SAG0359_RS113640.
- Water + adenosine 3,5-bismonophosphate(4-) -> AMP + hydrogenphosphate in the cytosol. 3, 5-Bisphosphate Nucleotidase (EC 3.1.3.7, 3.1.3.97), no gene assigned.
- ATP + Cytidine -> ADP + CMP + proton in the cytosol. ATPcytidine 5-Phosphotransferase (EC 2.7.1.213, 2.7.1.48), encoded by SAG0359_RS116660 or WP_001227821.1.
- Cytidine + GTP -> CMP + GDP + proton in the cytosol. cytidine kinase (GTP) (EC 2.7.1.213, 2.7.1.48), encoded by SAG0359_RS116660 or WP_001227821.1.
- ATP + CMP <-> ADP + CDP in the cytosol. Cytidylate Kinase (CMP) (EC 2.7.4.14, 2.7.4.25), encoded by SAG0359_RS112955 or WP_001084715.1.
- AMP + CTP <-> ADP + CDP in the cytosol. adenylate kinase (CTP), encoded by 1154950.3.573_17.peg.
- ATP + CDP <-> ADP + CTP in the cytosol. Nucleoside-Diphosphate Kinase (ATP:CDP) (EC 2.7.4.6), encoded by SAG0359_RS116320 or ndk [WP_000438313.1].
- CTP + Reduced thioredoxin -> dCTP + Water + Oxidized thioredoxin in the cytosol. ribonucleoside-triphosphate reductase (CTP) (EC 1.17.4.2), encoded by SAG0359_RS120385.
- AMP + dCTP <-> ADP + dCDP in the cytosol. adenylate kinase (dCTP), encoded by 1154950.3.573_17.peg.
- ATP + dCMP <-> ADP + dCDP in the cytosol. Cytidylate Kinase (dCMP) (EC 2.7.4.13, 2.7.4.14, 2.7.4.25), encoded by SAG0359_RS112955 or WP_001084715.1.
- ATP + dCDP <-> ADP + dCTP in the cytosol. Nucleoside-Diphosphate Kinase (ATP:dCDP) (EC 2.7.4.6), encoded by SAG0359_RS116320 or ndk [WP_000438313.1].
- CDP + Reduced thioredoxin -> dCDP + Water + Oxidized thioredoxin in the cytosol. Ribonucleoside-Diphosphate Reductase (CDP) (EC 1.17.4.1), encoded by (SAG0359_RS116700 or SAG0359_RS117570) and (SAG0359_RS117575 or SAG0359_RS112020) and (SAG0359_RS116695 or SAG0359_RS117580).
- ATP + Deoxyuridine -> ADP + dUMP + proton in the cytosol. Deoxyuridine Kinase (ATP:Deoxyuridine) (EC 2.7.1.145, 2.7.1.21), encoded by SAG0359_RS115530 or WP_000068110.1.
- dUMP + 5,10-Methylenetetrahydrofolate -> 7,8-Dihydrofolate + dTMP in the cytosol. Thymidylate Synthase (EC 2.1.1.45), encoded by 1154950.3.1820_20.peg.
- ATP + dTMP -> ADP + dTDP in the cytosol. DTMP Kinase (EC 2.7.4.12, 2.7.4.13, 2.7.4.9), encoded by WP_000715592.1 or SAG0359_RS113795.
- AMP + dTTP <-> ADP + dTDP in the cytosol. adenylate kinase (dTTP), encoded by 1154950.3.573_17.peg.
- ATP + dTDP <-> ADP + dTTP in the cytosol. Nucleoside-Diphosphate Kinase (ATP:dTDP) (EC 2.7.4.6), encoded by SAG0359_RS116320 or ndk [WP_000438313.1].
- ATP + dUMP <-> ADP + dUDP in the cytosol. ATP:dUMP Phosphotransferase (EC 3.2.1.18), encoded by SAG0359_RS119080 or gmk [WP_000003861.1].
- AMP + dUTP <-> ADP + dUDP in the cytosol. adenylate kinase (dUTP), encoded by 1154950.3.573_17.peg.
- ATP + dUDP <-> ADP + dUTP in the cytosol. Nucleoside-Diphosphate Kinase (ATP:dUDP) (EC 2.7.4.6), encoded by SAG0359_RS116320 or ndk [WP_000438313.1].
- Deoxyuridine + hydrogenphosphate <-> 2-Deoxy-D-ribose 1-phosphate + uracil in the cytosol. Deoxyuridine Phosphorylase (EC 2.4.2.1, 2.4.2.2, 2.4.2.3, 2.4.2.4), encoded by (SAG0359_RS114855 or SAG0359_RS114865) or (deoD [WP_000022113.1] or WP_000173383.1).
- ATP + GDP <-> ADP + GTP in the cytosol. Nucleoside-Diphosphate Kinase (ATP:GDP) (EC 2.7.4.6), encoded by SAG0359_RS116320 or ndk [WP_000438313.1].
- ATP + dIDP <-> ADP + dITP(4-) in the cytosol. Nucleoside-Diphosphate Kinase (ATP:DIDP) (EC 2.7.4.6), encoded by ndk [WP_000438313.1].
- ATP + UDP <-> ADP + UTP in the cytosol. Nucleoside-Diphosphate Kinase (ATP:UDP) (EC 2.7.4.6), encoded by 1154950.3.1042_16.peg.
- ATP + Ammonium + UTP -> ADP + CTP + 2 proton + hydrogenphosphate in the cytosol. CTP Synthase (NH3) (EC 6.3.4.2), encoded by SAG0359_RS120695 or (SAG0359_RS120605 or WP_000514045.1).
- Cytidine + UTP -> CMP + proton + UDP in the cytosol. UTPcytidine 5-phosphotransferase (EC 2.7.1.48), encoded by SAG0359_RS116660 or WP_001227821.1.
- Reduced thioredoxin + UTP -> dUTP + Water + Oxidized thioredoxin in the cytosol. ribonucleoside-triphosphate reductase (UTP) (EC 1.17.4.2), encoded by SAG0359_RS120385.
- AMP + UTP <-> ADP + UDP in the cytosol. Uridine triphosphate:AMP phosphotransferase (EC 2.7.4.10), encoded by 1154950.3.573_17.peg.
- ATP + Nucleoside phosphate <-> ADP + Nucleoside diphosphate in the cytosol. ATP:nucleoside-phosphate phosphotransferase, encoded by SAG0359_RS119080 or gmk [WP_000003861.1].
- AMP + Water -> Adenosine + hydrogenphosphate in the cytosol. 5-Nucleotidase (AMP) (EC 3.1.3.5), encoded by SAG0359_RS112685.
- Adenosine + ATP -> ADP + AMP + proton in the cytosol. Adenosine Kinase (EC 2.7.1.20, 2.7.1.74), encoded by WP_000930248.1 or SAG0359_RS113445.
- Adenosine + hydrogenphosphate <-> Adenine + alpha-D-Ribose 1-phosphate in the cytosol. Purine-Nucleoside Phosphorylase (Adenosine) (EC 2.4.2.1), encoded by (SAG0359_RS114865 or SAG0359_RS114855) or (deoD [WP_000022113.1] or WP_000173383.1).
- hydrogenphosphate + xanthosine <-> alpha-D-Ribose 1-phosphate + Xanthine in the cytosol. Purine-Nucleoside Phosphorylase (Xanthosine) (EC 2.4.2.-, 2.4.2.1), encoded by (SAG0359_RS114855 or SAG0359_RS114865) or (deoD [WP_000022113.1] or WP_000173383.1).
- ADP + Reduced thioredoxin -> dADP + Water + Oxidized thioredoxin in the cytosol. Ribonucleoside-Diphosphate Reductase (ADP) (EC 1.17.4.1), encoded by (SAG0359_RS117580 or SAG0359_RS116695) and (SAG0359_RS117575 or SAG0359_RS112020) and (SAG0359_RS116700 or SAG0359_RS117570).
- AMP + dATP <-> ADP + dADP in the cytosol. adenylate kinase (dATP), encoded by 1154950.3.573_17.peg.
- dATP + GMP <-> dADP + GDP in the cytosol. guanylate kinase (GMPdATP) (EC 2.7.4.8), encoded by gmk [WP_000003861.1] or SAG0359_RS119080.
- ATP + dADP <-> ADP + dATP in the cytosol. Nucleoside-Diphosphate Kinase (ATP:dADP) (EC 2.7.4.6), encoded by SAG0359_RS116320 or ndk [WP_000438313.1].
- ATP + dAMP(2-) <-> ADP + dADP in the cytosol. ATP:AMP Phosphotransferase Ec:2.7.4.11, encoded by WP_001050420.1 or SAG0359_RS118580.
- GDP + Reduced thioredoxin -> dGDP + Water + Oxidized thioredoxin in the cytosol. Ribonucleoside-Diphosphate Reductase (GDP) (EC 1.17.4.1), encoded by (SAG0359_RS117570 or SAG0359_RS116700) and (SAG0359_RS117575 or SAG0359_RS112020) and (SAG0359_RS117580 or SAG0359_RS116695).
- AMP + dGTP <-> ADP + dGDP in the cytosol. adenylate kinase (dGTP), encoded by 1154950.3.573_17.peg.
- ATP + dGMP <-> ADP + dGDP in the cytosol. Deoxyguanylate Kinase (dGMP:ATP) (EC 2.7.4.12, 2.7.4.13, 2.7.4.8), encoded by (gmk [WP_000003861.1] or SAG0359_RS119080) or (SAG0359_RS119080 or gmk [WP_000003861.1]).
- ATP + dGDP <-> ADP + dGTP in the cytosol. Nucleoside-Diphosphate Kinase (ATP:dGDP) (EC 2.7.4.6), encoded by SAG0359_RS116320 or ndk [WP_000438313.1].
- dGTP + Water -> Deoxyguanosine + triphosphate(5-) in the cytosol. Nucleoside triphosphate tripolyhydrolase (EC 3.1.5.1), encoded by SAG0359_RS118070.
- ATP + Deoxyguanosine -> ADP + dGMP + proton in the cytosol. ATP:Deoxyguanosine 5-Phosphotransferase (EC 2.7.1.113), encoded by (SAG0359_RS111710 and (QOR44_RS08895 [WP_000909522.1] or SAG0359_RS111710)) or SAG0359_RS111710.
- dGMP + Water -> Deoxyguanosine + hydrogenphosphate in the cytosol. 5-Nucleotidase (dGMP) (EC 3.1.3.5, 3.1.3.89), encoded by SAG0359_RS112685.
- AMP + triphosphate(5-) <-> ADP + Diphosphate in the cytosol. adenylate kinase (Inorganic triphosphate) (EC 2.7.4.3), encoded by WP_001050420.1 or SAG0359_RS118580.
- Reduced thioredoxin + UDP -> dUDP + Water + Oxidized thioredoxin in the cytosol. Ribonucleoside-Diphosphate Reductase (UDP) (EC 1.17.4.1), encoded by (SAG0359_RS112020 or SAG0359_RS117575) and (SAG0359_RS116695 or SAG0359_RS117580) and (SAG0359_RS117570 or SAG0359_RS116700).
- ATP + Reduced thioredoxin -> dATP + Water + Oxidized thioredoxin in the cytosol. ribonucleoside-triphosphate reductase (ATP) (EC 1.17.4.2), encoded by SAG0359_RS120385.
- GTP + Reduced thioredoxin -> dGTP + Water + Oxidized thioredoxin in the cytosol. ribonucleoside-triphosphate reductase (GTP) (EC 1.17.4.2), encoded by SAG0359_RS120385.
- ATP + Thymidine -> ADP + dTMP + proton in the cytosol. Thymidine Kinase (ATP:Thymidine) (EC 2.7.1.145, 2.7.1.21), encoded by WP_000068110.1 or SAG0359_RS115530.
- ATP + UMP <-> ADP + UDP in the cytosol. UMP Kinase (EC 2.7.4.14, 2.7.4.22, 2.7.4.4), encoded by (WP_001050420.1 or SAG0359_RS118580) or (SAG0359_RS119080 or gmk [WP_000003861.1]).
- L-aspartate + GTP + IMP -> N6-(1,2-Dicarboxyethyl)-AMP + GDP + 2 proton + hydrogenphosphate in the cytosol. Adenylosuccinate Synthase (EC 6.3.4.4), encoded by 1154950.3.2022.peg.
- Cytidine + ITP(3-) -> CMP + proton + IDP(3-) in the cytosol. ITPcytidine 5-phosphotransferase (EC 2.7.4.14), encoded by SAG0359_RS112955 or WP_001084715.1.
- ATP + IDP(3-) <-> ADP + ITP(3-) in the cytosol. Nucleoside-Diphosphate Kinase (ATP:IDP) (EC 2.7.4.6), encoded by SAG0359_RS116320 or ndk [WP_000438313.1].
- 2-deoxyadenosine + Water + proton -> Deoxyinosine + Ammonium in the cytosol. Deoxyadenosine Deaminase (EC 3.5.4.4), encoded by SAG0359_RS118195 or WP_000189639.1.
- ATP + 2-deoxyadenosine -> ADP + dAMP(2-) + proton in the cytosol. Deoxyadenosine Kinase (EC 2.7.1.145, 2.7.1.74, 2.7.1.76), encoded by (QOR44_RS08895 [WP_000909522.1] or SAG0359_RS111710) and SAG0359_RS111710.
- dAMP(2-) + Water -> 2-deoxyadenosine + hydrogenphosphate in the cytosol. 5-Nucleotidase (dAMP) (EC 3.1.3.5, 3.1.3.89), encoded by SAG0359_RS112685.
- ATP + GMP <-> ADP + GDP in the cytosol. Guanylate Kinase (GMP:ATP) (EC 2.7.4.8), encoded by (SAG0359_RS119080 or gmk [WP_000003861.1]) or (SAG0359_RS119080 or gmk [WP_000003861.1]).
- GMP + 2 proton + Nicotinamide adenine dinucleotide phosphate - reduced -> IMP + Nicotinamide adenine dinucleotide phosphate + Ammonium in the cytosol. GMP Reductase (EC 1.7.1.7), encoded by 1154950.3.1262.peg.
- Water + IMP + Nicotinamide adenine dinucleotide -> proton + Nicotinamide adenine dinucleotide - reduced + Xanthosine 5-phosphate in the cytosol. IMP Dehydrogenase (EC 1.1.1.205), encoded by 1154950.3.1080_19.peg.
- ATP + L-glutamine + Water + Xanthosine 5-phosphate -> AMP + L-glutamate + GMP + 2 proton + Diphosphate in the cytosol. GMP Synthase (EC 6.3.5.2), encoded by 1154950.3.302_17.peg.
- GMP + Water -> Guanosine + hydrogenphosphate in the cytosol. 5-Nucleotidase (GMP) (EC 3.1.3.5), encoded by SAG0359_RS112685.
- Water + Xanthosine 5-phosphate -> hydrogenphosphate + xanthosine in the cytosol. 5-Nucleotidase (XMP) (EC 3.1.3.5), encoded by SAG0359_RS112685.

Genes: SAG0359_RS112015, WP_000033931.1, 1154950.3.573_17.peg, WP_001050420.1, SAG0359_RS118580, WP_000149079.1, SAG0359_RS115280, WP_000930248.1, SAG0359_RS113445, QOR44_RS07540, SAG0359_RS113640, 1154950.3.2022.peg, SAG0359_RS120695, SAG0359_RS120605, WP_000514045.1, SAG0359_RS116660, WP_001227821.1, SAG0359_RS112955, WP_001084715.1, SAG0359_RS118195, WP_000189639.1, QOR44_RS08895, SAG0359_RS111710, gmk, SAG0359_RS119080, WP_000715592.1, SAG0359_RS113795, SAG0359_RS115530, WP_000068110.1, SAG0359_RS114855, SAG0359_RS114865, deoD, WP_000173383.1, 1154950.3.1262.peg, 1154950.3.302_17.peg, 1154950.3.1080_19.peg, SAG0359_RS116320, ndk, 1154950.3.1042_16.peg, SAG0359_RS112685, SAG0359_RS118070, SAG0359_RS117580, SAG0359_RS116695, SAG0359_RS117575, SAG0359_RS112020, SAG0359_RS116700, SAG0359_RS117570, SAG0359_RS120385, 1154950.3.1820_20.peg